Pathway: Nitrogen cycle - Wenzhouxiangella marina
KEGG pathway wma01310
Organism: Wenzhouxiangella marina (Prokaryotes > Bacteria > other Gammaproteobacteria > Wenzhouxiangella)
Projected from a reference pathway through KEGG orthologs, so not all of it need apply to this organism.
Only part of this genome's gene assignments is listed here.
Class: Pathway map

This map is essentially the same as map00910 Nitrogen metabolism, but an emphasis here is how chemical compounds are transformed as a biogeochemical cycle and how different microorganisms are involved in specific transformation processes represented by KEGG module M numbers. They include: nitrogen fixation of converting atmospheric nitrogen to ammonia by diazotrophs, such as Rhizobium and Klebsiella, nitrification or oxidation of ammonia to nitrite and nitrate by denitrifying bacteria, such as Nitrosospira, denitrification or reduction of nitrate ultimately to molecular nitrogen by denitrifying bacteria, such as Pseudomonas, dissimilatory nitrate reduction from nitrate to ammonia by many bacteria including Enterobacteria, and annamox or anaerobic ammonium oxidation for conversion of nitrite and ammonium ion directly to molecular nitrogen by certain Planctomycetota. In the nitrogen cycle, eukaryotes are involved only in the energy-consuming assimilatory nitrate reduction. More details of organism groups responsible for each transformation step can be viewed from Taxonomy mapping.

## Reactions
Nitrite => Nitric oxide. Nitric oxide + H2O + Ferricytochrome c <=> Nitrite + Ferrocytochrome c + H+ (R00783, EC 1.7.2.1). Catalysed by nitrite reductase (NO-forming) / hydroxylamine reductase: WM2015_760.
Nitrite => Nitric oxide. Nitric oxide + H2O + Oxidized azurin <=> Nitrite + Reduced azurin + H+ (R00785, EC 1.7.2.1). Catalysed by nitrite reductase (NO-forming) / hydroxylamine reductase: WM2015_760.
Nitric oxide => Nitrous oxide. 2 Nitric oxide + 2 Ferrocytochrome c + 2 H+ <=> Nitrous oxide + 2 Ferricytochrome c + H2O (R00294, EC 1.7.2.5). Catalysed by nitric oxide reductase subunit B: WM2015_2574.
